One subsystem of 40091.23 (emmamglass/PATHGENN), a genome-scale metabolic model of Helcococcus kunzii: 3 reactions and 3 genes.
The model file names no subsystems; reactions are grouped by the subsystem or pathway that their identifiers have in BiGG, VMH, KEGG or MetaCyc, so a group may be only a fragment of its pathway.
Identifiers like fma:FMG_0421 are KEGG genes, often of other species, which seem to stand in for this genome's matching genes.

- UDP-MurNAc + ATP + L-Alanine => UDP-N-acetylmuramoyl-L-alanine + ADP + Phosphate + H+ in the cytosol. UDP-N-acetylmuramate:L-alanine ligase (ADP-forming) (EC 6.3.2.8), encoded by fma:FMG_0421.
- D-Glutamate + UDP-N-acetylmuramoyl-L-alanine + ATP => UDP-N-acetylmuramoyl-L-alanyl-D-glutamate + ADP + Phosphate + H+ in the cytosol. UDP-N-acetylmuramoyl-L-alanine:D-glutamate ligase(ADP-forming) (EC 6.3.2.9), encoded by spoa:EQM13_11060.
- L-Glutamate <=> D-Glutamate in the cytosol. Glutamate Racemase (EC 5.1.1.3), encoded by leo:AMK43_10435.

Genes: fma:FMG_0421, spoa:EQM13_11060, leo:AMK43_10435

Subsystem: D-Glutamine and D-glutamate metabolism